One subsystem of KBase model GCF_001729485.1, a genome-scale metabolic model of Streptomyces lydicus: 3 reactions and 7 genes.
The model file names no subsystems; reactions are grouped by the subsystem or pathway that their identifiers have in BiGG, VMH, KEGG or MetaCyc, so a group may be only a fragment of its pathway.

- Sedoheptulose 1,7-bisphosphate ⇌ Glycerone-phosphate + D-Erythrose4-phosphate in the cytosol. Sedoheptulose 1,7-bisphosphate D-glyceraldehyde-3-phosphate-lyase (EC 4.1.2.-, 4.1.2.13), encoded by SL103_RS01075. KEGG R01829.
- D-fructose-6-phosphate + Glyceraldehyde3-phosphate ⇌ D-Xylulose5-phosphate + D-Erythrose4-phosphate in the cytosol. D-Fructose 6-phosphate:D-glyceraldehyde-3-phosphate glycolaldehyde transferase (EC 2.2.1.1), encoded by SL103_RS09605 or (SL103_RS03090 and SL103_RS23490) or (SL103_RS03085 and SL103_RS23485). KEGG R01067.
- Phosphate + D-fructose-6-phosphate → H2O + Acetylphosphate + D-Erythrose4-phosphate in the cytosol. D-fructose-6-phosphate D-erythrose-4-phosphate-lyase (adding phosphate; acetyl-phosphate-forming) (EC 4.1.2.22), encoded by SL103_RS13290. KEGG R00761.

Subsystem: Carbon fixation in photosynthetic organisms